Cell Envelope Biosynthesis in an organism or community that the file does not name
Subsystem of E. coli iJR904 (bioasp/meneco-pp), a genome-scale metabolic model of an organism or community that the file does not name. It holds 115 reactions.
The model file names no subsystems; reactions are grouped by the subsystem or pathway that their identifiers have in BiGG, VMH, KEGG or MetaCyc, so a group may be only a fragment of its pathway.

- (R)-3-hydroxy-cis-myristol-7-eoyl-[acyl-carrier protein] → H2O + Trans-3-cis-7-myristoleoyl-[acyl-carrier protein] in the cytosol. 3-hydroxyacyl-[acyl-carrier-protein] dehydratase (n-C14:1) (EC 4.2.1.61), no gene assigned.
- H+ + NADH + Trans-3-cis-7-myristoleoyl-[acyl-carrier protein] → Cis-tetradec-7-enoyl-[acyl-carrier protein] (n-C14:1) + NAD+ in the cytosol. Enoyl-[acyl-carrier-protein] reductase (NADH) (n-C14:1) (EC 1.3.1.9), no gene assigned.
- H+ + Malonyl-[acyl-carrier protein] + Cis-tetradec-7-enoyl-[acyl-carrier protein] (n-C14:1) → CO2 + 3-oxo-cis-palm-9-eoyl-[acyl-carrier protein] + ACP in the cytosol. 3-oxoacyl-[acyl-carrier-protein] synthase (n-C16:1) (EC 2.3.1.41), no gene assigned.
- 3-oxo-cis-palm-9-eoyl-[acyl-carrier protein] + H+ + NADPH → NADP+ + (R)-3-hydroxy-cis-palm-9-eoyl-[acyl-carrier protein] in the cytosol. 3-oxoacyl-[acyl-carrier-protein] reductase (n-C16:1) (EC 1.1.1.100), no gene assigned.
- (R)-3-hydroxy-cis-palm-9-eoyl-[acyl-carrier protein] → H2O + Trans-3-cis-9-palmitoleoyl-[acyl-carrier protein] in the cytosol. 3-hydroxyacyl-[acyl-carrier-protein] dehydratase (n-C16:1) (EC 4.2.1.61), no gene assigned.
- H+ + NADH + Trans-3-cis-9-palmitoleoyl-[acyl-carrier protein] → Cis-hexadec-9-enoyl-[acyl-carrier protein] (n-C16:1) + NAD+ in the cytosol. Enoyl-[acyl-carrier-protein] reductase (NADH) (n-C16:1) (EC 1.3.1.9), no gene assigned.
- H2O + Cis-hexadec-9-enoyl-[acyl-carrier protein] (n-C16:1) → H+ + Hexadecenoate (n-C16:1) + ACP in the cytosol. Fatty-acyl-ACP hydrolase (EC 3.1.2.14), no gene assigned.
- ACP + ATP C10H12N5O13P3 + Tetradecanoate (n-C14:0) → Diphosphate + Myristoyl-ACP (n-C14:0ACP) + AMP C10H12N5O7P in the cytosol. Acyl-[acyl-carrier-protein] synthetase (n-C14:0) (EC 6.2.1.20), no gene assigned.
- H+ + Malonyl-[acyl-carrier protein] + Myristoyl-ACP (n-C14:0ACP) → CO2 + ACP + 3-Oxohexadecanoyl-[acyl-carrier protein] in the cytosol. 3-oxoacyl-[acyl-carrier-protein] synthase (n-C16:0) (EC 2.3.1.86), no gene assigned.
- 3-Oxohexadecanoyl-[acyl-carrier protein] + H+ + NADPH ⇌ R-3-hydroxypalmitoyl-[acyl-carrier protein] + NADP+ in the cytosol. 3-oxoacyl-[acyl-carrier-protein] reductase (n-C16:0) (EC 1.1.1.100, 2.3.1.-, 2.3.1.85), no gene assigned.
- R-3-hydroxypalmitoyl-[acyl-carrier protein] → H2O + Trans-Hexadec-2-enoyl-[acyl-carrier protein] in the cytosol. 3-hydroxyacyl-[acyl-carrier-protein] dehydratase (n-C16:0) (EC 2.3.1.-, 2.3.1.85, 2.3.1.86), no gene assigned.
- H+ + NADH + Trans-Hexadec-2-enoyl-[acyl-carrier protein] → Palmitoyl-ACP (n-C16:0ACP) + NAD+ in the cytosol. Enoyl-[acyl-carrier-protein] reductase (NADH) (n-C16:0) (EC 1.3.1.9), no gene assigned.
- H+ + Malonyl-[acyl-carrier protein] + Palmitoyl-ACP (n-C16:0ACP) → CO2 + 3-Oxooctadecanoyl-[acyl-carrier protein] + ACP in the cytosol. 3-oxoacyl-[acyl-carrier-protein] synthase (n-C18:0) (EC 2.3.1.41), no gene assigned.
- 3-Oxooctadecanoyl-[acyl-carrier protein] + H+ + NADPH ⇌ (R)-3-Hydroxyoctadecanoyl-[acyl-carrier protein] + NADP+ in the cytosol. 3-oxoacyl-[acyl-carrier-protein] reductase (n-C18:0) (EC 1.1.1.100), no gene assigned.
- (R)-3-Hydroxyoctadecanoyl-[acyl-carrier protein] → Trans-octadec-2-enoyl-[acyl-carrier protein] + H2O in the cytosol. 3-hydroxyacyl-[acyl-carrier-protein] dehydratase (n-C18:0) (EC 2.3.1.-, 4.2.1.-, 4.2.1.61), no gene assigned.
- H+ + NADH + Trans-octadec-2-enoyl-[acyl-carrier protein] → NAD+ + Octadecanoyl-ACP (n-C18:0ACP) in the cytosol. Enoyl-[acyl-carrier-protein] reductase (NADH) (n-C18:0) (EC 1.3.1.9), no gene assigned.
- H+ + NADPH + Trans-octadec-2-enoyl-[acyl-carrier protein] → NADP+ + Octadecanoyl-ACP (n-C18:0ACP) in the cytosol. Enoyl-[acyl-carrier-protein] reductase (NADPH) (n-C18:0) (EC 1.3.1.10), no gene assigned.
- ACP + ATP C10H12N5O13P3 + Tetradecenoate (n-C14:1) → Cis-tetradec-7-enoyl-[acyl-carrier protein] (n-C14:1) + Diphosphate + AMP C10H12N5O7P in the cytosol. Acyl-[acyl-carrier-protein] synthetase  (n-C14:1) (EC 6.2.1.20), no gene assigned.
- ACP + ATP C10H12N5O13P3 + Hexadecenoate (n-C16:1) → Cis-hexadec-9-enoyl-[acyl-carrier protein] (n-C16:1) + Diphosphate + AMP C10H12N5O7P in the cytosol. Acyl-[acyl-carrier-protein] synthetase  (n-C16:1), no gene assigned.
- ACP + ATP C10H12N5O13P3 + Octadecenoate (n-C18:1) → Cis-octadec-11-enoyl-[acyl-carrier protein] (n-C18:1) + Diphosphate + AMP C10H12N5O7P in the cytosol. Acyl-[acyl-carrier-protein] synthetase  (n-C18:1), no gene assigned.
- ACP + ATP C10H12N5O13P3 + Dodecanoate (n-C12:0) → Dodecanoyl-ACP (n-C12:0ACP) + Diphosphate + AMP C10H12N5O7P in the cytosol. Acyl-[acyl-carrier-protein] synthetase  (n-C12:0) (EC 6.2.1.), no gene assigned.
- Dodecanoyl-ACP (n-C12:0ACP) + H+ + Malonyl-[acyl-carrier protein] → CO2 + ACP + 3-Oxotetradecanoyl-[acyl-carrier protein] in the cytosol. 3-oxoacyl-[acyl-carrier-protein] synthase (n-C14:0) (EC 2.3.1.86), no gene assigned.
- 3-Oxotetradecanoyl-[acyl-carrier protein] + H+ + NADPH ⇌ (R)-3-Hydroxytetradecanoyl-[acyl-carrier protein] + NADP+ in the cytosol. 3-oxoacyl-[acyl-carrier-protein] reductase (n-C14:0) (EC 1.1.1.100, 2.3.1.-, 2.3.1.85), no gene assigned.
- (R)-3-Hydroxytetradecanoyl-[acyl-carrier protein] → Trans-Tetradec-2-enoyl-[acyl-carrier protein] + H2O in the cytosol. 3-hydroxyacyl-[acyl-carrier-protein] dehydratase (n-C14:0) (EC 2.3.1.-, 2.3.1.85, 2.3.1.86), no gene assigned.
- H+ + NADH + Trans-Tetradec-2-enoyl-[acyl-carrier protein] → NAD+ + Myristoyl-ACP (n-C14:0ACP) in the cytosol. Enoyl-[acyl-carrier-protein] reductase (NADH) (n-C14:0) (EC 2.3.1.-), no gene assigned.
- H2O + Myristoyl-ACP (n-C14:0ACP) → H+ + Tetradecanoate (n-C14:0) + ACP in the cytosol. Fatty-acyl-ACP hydrolase (EC 3.1.2.14), no gene assigned.
- ACP + ATP C10H12N5O13P3 + Decanoate (n-C10:0) → Decanoyl-ACP (n-C10:0ACP) + Diphosphate + AMP C10H12N5O7P in the cytosol. Acyl-[acyl-carrier-protein] synthetase  (n-C10:0) (EC 6.2.1.20), no gene assigned.
- Decanoyl-ACP (n-C10:0ACP) + H2O → H+ + ACP + Decanoate (n-C10:0) in the cytosol. Fatty-acyl-ACP hydrolase (EC 3.1.2.21), no gene assigned.
- ACP + ATP C10H12N5O13P3 + Octanoate (n-C8:0) → Octanoyl-ACP (n-C8:0ACP) + Diphosphate + AMP C10H12N5O7P in the cytosol. Acyl-[acyl-carrier-protein] synthetase  (n-C8:0) (EC 6.2.1.), no gene assigned.
- H+ + Malonyl-[acyl-carrier protein] + Octanoyl-ACP (n-C8:0ACP) → CO2 + ACP + 3-Oxodecanoyl-[acyl-carrier protein] in the cytosol. 3-oxoacyl-[acyl-carrier-protein] synthase (n-C10:0) (EC 2.3.1.86), no gene assigned.
- 3-Oxodecanoyl-[acyl-carrier protein] + H+ + NADPH ⇌ NADP+ + (R)-3-Hydroxydecanoyl-[acyl-carrier protein] in the cytosol. 3-oxoacyl-[acyl-carrier-protein] reductase (n-C10:0) (EC 1.1.1.100, 2.3.1.-, 2.3.1.85), no gene assigned.
- (R)-3-Hydroxydecanoyl-[acyl-carrier protein] → H2O + Trans-Dec-2-enoyl-[acyl-carrier protein] in the cytosol. 3-hydroxyacyl-[acyl-carrier-protein] dehydratase (n-C10:0) (EC 2.3.1.-, 2.3.1.85, 2.3.1.86), no gene assigned.
- H+ + NADH + Trans-Dec-2-enoyl-[acyl-carrier protein] → Decanoyl-ACP (n-C10:0ACP) + NAD+ in the cytosol. Enoyl-[acyl-carrier-protein] reductase (NADH) (n-C10:0) (EC 2.3.1.-), no gene assigned.
- H+ + NADPH + Trans-Dec-2-enoyl-[acyl-carrier protein] → NADP+ + Decanoyl-ACP (n-C10:0ACP) in the cytosol. Enoyl-[acyl-carrier-protein] reductase (NADPH) (n-C10:0) (EC 2.3.1.86), no gene assigned.
- Trans-Dec-2-enoyl-[acyl-carrier protein] ⇌ Cis-dec-3-enoyl-[acyl-carrier protein] (n-C10:1) in the cytosol. Trans-2-decenoyl-ACP isomerase, no gene assigned.
- H2O + Octanoyl-ACP (n-C8:0ACP) → H+ + ACP + Octanoate (n-C8:0) in the cytosol. Fatty-acyl-ACP hydrolase (EC 3.1.2.21), no gene assigned.
- H+ + NADPH + Trans-Tetradec-2-enoyl-[acyl-carrier protein] → NADP+ + Myristoyl-ACP (n-C14:0ACP) in the cytosol. Enoyl-[acyl-carrier-protein] reductase (NADPH) (n-C14:0) (EC 2.3.1.86), no gene assigned.
- Dodecanoyl-ACP (n-C12:0ACP) + H2O → Dodecanoate (n-C12:0) + H+ + ACP in the cytosol. Fatty-acyl-ACP hydrolase (EC 3.1.2.21), no gene assigned.
- H2O + Palmitoyl-ACP (n-C16:0ACP) → H+ + Hexadecanoate (n-C16:0) + ACP in the cytosol. Fatty-acyl-ACP hydrolase (EC 3.1.2.14), no gene assigned.
- H+ + NADPH + Trans-3-cis-9-palmitoleoyl-[acyl-carrier protein] → NADP+ + Cis-hexadec-9-enoyl-[acyl-carrier protein] (n-C16:1) in the cytosol. Enoyl-[acyl-carrier-protein] reductase (NADPH) (n-C16:1) (EC 1.3.1.10), no gene assigned.
- H+ + NADPH + Trans-3-cis-7-myristoleoyl-[acyl-carrier protein] → NADP+ + Cis-tetradec-7-enoyl-[acyl-carrier protein] (n-C14:1) in the cytosol. Enoyl-[acyl-carrier-protein] reductase (NADPH) (n-C14:1) (EC 1.3.1.10), no gene assigned.
- (3R)-3-Hydroxyacyl-[acyl-carrier protein] → H2O + But-2-enoyl-[acyl-carrier protein] in the cytosol. 3-hydroxyacyl-[acyl-carrier-protein] dehydratase (n-C4:0) (EC 4.2.1.58), no gene assigned.
- But-2-enoyl-[acyl-carrier protein] + H+ + NADH → Butyryl-ACP (n-C4:0ACP) + NAD+ in the cytosol. Enoyl-[acyl-carrier-protein] reductase (NADH) (n-C4:0) (EC 2.3.1.-), no gene assigned.
- Butyryl-ACP (n-C4:0ACP) + H+ + Malonyl-[acyl-carrier protein] → CO2 + ACP + 3-Oxohexanoyl-[acyl-carrier protein] in the cytosol. 3-oxoacyl-[acyl-carrier-protein] synthase (n-C6:0) (EC 2.3.1.86), no gene assigned.
- 3-Oxohexanoyl-[acyl-carrier protein] + H+ + NADPH ⇌ NADP+ + (R)-3-Hydroxyhexanoyl-[acyl-carrier protein] in the cytosol. 3-oxoacyl-[acyl-carrier-protein] reductase (n-C6:0) (EC 1.1.1.100, 2.3.1.-, 2.3.1.85), no gene assigned.
- But-2-enoyl-[acyl-carrier protein] + H+ + NADPH → NADP+ + Butyryl-ACP (n-C4:0ACP) in the cytosol. Enoyl-[acyl-carrier-protein] reductase (NADPH) (n-C4:0) (EC 2.3.1.86), no gene assigned.
- 3-Oxododecanoyl-[acyl-carrier protein] + H+ + NADPH ⇌ NADP+ + (R)-3-Hydroxydodecanoyl-[acyl-carrier protein] in the cytosol. 3-oxoacyl-[acyl-carrier-protein] reductase (n-C12:0) (EC 1.1.1.100, 2.3.1.-, 2.3.1.85), no gene assigned.
- (R)-3-Hydroxydodecanoyl-[acyl-carrier protein] → Trans-Dodec-2-enoyl-[acyl-carrier protein] + H2O in the cytosol. 3-hydroxyacyl-[acyl-carrier-protein] dehydratase (n-C12:0) (EC 2.3.1.-, 2.3.1.85, 2.3.1.86), no gene assigned.
- H+ + NADH + Trans-Dodec-2-enoyl-[acyl-carrier protein] → Dodecanoyl-ACP (n-C12:0ACP) + NAD+ in the cytosol. Enoyl-[acyl-carrier-protein] reductase (NADH) (n-C12:0) (EC 2.3.1.-), no gene assigned.
- H+ + NADPH + Trans-Dodec-2-enoyl-[acyl-carrier protein] → NADP+ + Dodecanoyl-ACP (n-C12:0ACP) in the cytosol. Enoyl-[acyl-carrier-protein] reductase (NADPH) (n-C12:0) (EC 2.3.1.86), no gene assigned.
- 3-oxo-cis-dodec-5-enoyl-[acyl-carrier protein] + H+ + NADPH → NADP+ + (R)-3-hydroxy-cis-dodec-5-enoyl-[acyl-carrier protein] in the cytosol. 3-oxoacyl-[acyl-carrier-protein] reductase (n-C12:1) (EC 1.1.1.100), no gene assigned.
- 3-oxo-cis-vacc-11-enoyl-[acyl-carrier protein] + H+ + NADPH → NADP+ + (R)-3-hydroxy-cis-vacc-11-enoyl-[acyl-carrier protein] in the cytosol. 3-oxoacyl-[acyl-carrier-protein] reductase (n-C18:1) (EC 1.1.1.100), no gene assigned.
- (R)-3-hydroxy-cis-vacc-11-enoyl-[acyl-carrier protein] → H2O + Trans-3-cis-11-vacceoyl-[acyl-carrier protein] in the cytosol. 3-hydroxyacyl-[acyl-carrier-protein] dehydratase (n-C18:1) (EC 4.2.1.61), no gene assigned.
- H+ + NADH + Trans-3-cis-11-vacceoyl-[acyl-carrier protein] → Cis-octadec-11-enoyl-[acyl-carrier protein] (n-C18:1) + NAD+ in the cytosol. Enoyl-[acyl-carrier-protein] reductase (NADH) (n-C18:1) (EC 1.3.1.9), no gene assigned.
- H+ + NADPH + Trans-3-cis-11-vacceoyl-[acyl-carrier protein] → Cis-octadec-11-enoyl-[acyl-carrier protein] (n-C18:1) + NADP+ in the cytosol. Enoyl-[acyl-carrier-protein] reductase (NADPH) (n-C18:1) (EC 1.3.1.10), no gene assigned.
- 2 ala-D + ATP C10H12N5O13P3 ⇌ ADP C10H12N5O10P2 + H+ + D-Alanyl-D-alanine + Phosphate in the cytosol. D-alanine-D-alanine ligase (reversible) (EC 6.3.2.4), no gene assigned.
- D-Alanyl-D-alanine + ATP C10H12N5O13P3 + UDP-N-acetylmuramoyl-L-alanyl-D-gamma-glutamyl-meso-2,6-diaminopimelate → ADP C10H12N5O10P2 + H+ + Phosphate + UDP-N-acetylmuramoyl-L-alanyl-D-glutamyl-meso-2,6-diaminopimeloyl-D-alanyl-D-alanine in the cytosol. UDP-N-acetylmuramoyl-L-alanyl-D-glutamyl-meso-2,6-diaminopimeloyl-D-alanyl-D-alanine synthetase (EC 6.3.2.10), no gene assigned.
- Undecaprenyl phosphate + UDP-N-acetylmuramoyl-L-alanyl-D-glutamyl-meso-2,6-diaminopimeloyl-D-alanyl-D-alanine → Undecaprenyl-diphospho-N-acetylmuramoyl-L-alanyl-D-glutamyl-meso-2,6-diaminopimeloyl-D-alanyl-D-alanine + UMP C9H11N2O9P in the cytosol. Phospho-N-acetylmuramoyl-pentapeptide-transferase (meso-2,6-diaminopimelate) (EC 2.7.8.13), no gene assigned.
- UDP-N-acetyl-D-glucosamine + Undecaprenyl-diphospho-N-acetylmuramoyl-L-alanyl-D-glutamyl-meso-2,6-diaminopimeloyl-D-alanyl-D-alanine → H+ + Undecaprenyl-diphospho-N-acetylmuramoyl-(N-acetylglucosamine)-L-ala-D-glu-meso-2,6-diaminopimeloyl-D-ala-D-ala + UDP C9H11N2O12P2 in the cytosol. UDP-N-acetylglucosamine-N-acetylmuramyl-(pentapeptide)pyrophosphoryl-undecaprenol N-acetylglucosamine transferase (EC 2.4.1.227), no gene assigned.
- H+ + NADH + Trans-3-cis-5-dodecenoyl-[acyl-carrier protein] → Cis-dodec-5-enoyl-[acyl-carrier protein] (n-C12:1) + NAD+ in the cytosol. Enoyl-[acyl-carrier-protein] reductase (NADH) (n-C12:1) (EC 1.3.1.9), no gene assigned.
- Cis-dodec-5-enoyl-[acyl-carrier protein] (n-C12:1) + H+ + Malonyl-[acyl-carrier protein] → CO2 + 3-oxo-cis-myristol-7-eoyl-[acyl-carrier protein] + ACP in the cytosol. 3-oxoacyl-[acyl-carrier-protein] synthase (n-C14:1) (EC 2.3.1.41), no gene assigned.
- H+ + NADPH + Trans-3-cis-5-dodecenoyl-[acyl-carrier protein] → NADP+ + Cis-dodec-5-enoyl-[acyl-carrier protein] (n-C12:1) in the cytosol. Enoyl-[acyl-carrier-protein] reductase (NADPH) (n-C12:1) (EC 1.3.1.10), no gene assigned.
- H+ + NADH + Trans-Hex-2-enoyl-[acyl-carrier protein] → NAD+ + Hexanoyl-ACP (n-C6:0ACP) in the cytosol. Enoyl-[acyl-carrier-protein] reductase (NADH) (n-C6:0) (EC 2.3.1.-), no gene assigned.
- H+ + Hexanoyl-ACP (n-C6:0ACP) + Malonyl-[acyl-carrier protein] → CO2 + ACP + 3-Oxooctanoyl-[acyl-carrier protein] in the cytosol. 3-oxoacyl-[acyl-carrier-protein] synthase (n-C8:0) (EC 2.3.1.86), no gene assigned.
- 3-Oxooctanoyl-[acyl-carrier protein] + H+ + NADPH ⇌ NADP+ + (R)-3-Hydroxyoctanoyl-[acyl-carrier protein] in the cytosol. 3-oxoacyl-[acyl-carrier-protein] reductase (n-C8:0) (EC 1.1.1.100, 2.3.1.-, 2.3.1.85), no gene assigned.
- (R)-3-Hydroxyoctanoyl-[acyl-carrier protein] → H2O + Trans-Oct-2-enoyl-[acyl-carrier protein] in the cytosol. 3-hydroxyacyl-[acyl-carrier-protein] dehydratase (n-C8:0) (EC 2.3.1.-, 2.3.1.85, 2.3.1.86), no gene assigned.
- H+ + NADH + Trans-Oct-2-enoyl-[acyl-carrier protein] → Octanoyl-ACP (n-C8:0ACP) + NAD+ in the cytosol. Enoyl-[acyl-carrier-protein] reductase (NADH) (n-C8:0) (EC 2.3.1.-), no gene assigned.
- H+ + NADPH + Trans-Oct-2-enoyl-[acyl-carrier protein] → NADP+ + Octanoyl-ACP (n-C8:0ACP) in the cytosol. Enoyl-[acyl-carrier-protein] reductase (NADPH) (n-C8:0) (EC 2.3.1.86), no gene assigned.
- H+ + NADPH + Trans-Hex-2-enoyl-[acyl-carrier protein] → NADP+ + Hexanoyl-ACP (n-C6:0ACP) in the cytosol. Enoyl-[acyl-carrier-protein] reductase (NADPH) (n-C6:0) (EC 2.3.1.86), no gene assigned.
- Ethanolamine → Ammonium + Acetaldehyde in the cytosol. Ethanolamine ammonia-lyase (EC 4.3.1.7), no gene assigned.
- Decanoyl-CoA (n-C10:0CoA) + H2O → H+ + CoA + Decanoate (n-C10:0) in the cytosol. Fatty-acid-CoA thioesterase (decanoate) (EC 3.1.2.2), no gene assigned.
- H2O + Tetradecenoyl-CoA (n-C14:1CoA) → H+ + Tetradecenoate (n-C14:1) + CoA in the cytosol. Fatty-acid-CoA thioesterase (tetradecenoate), no gene assigned.
- H2O + Stearoyl-CoA (n-C18:0CoA) → H+ + Octadecanoate (n-C18:0) + CoA in the cytosol. Fatty-acid-CoA thioesterase (octadecanoate) (EC 3.1.2.2), no gene assigned.
- H2O + Octanoyl-CoA (n-C8:0CoA) → H+ + Octanoate (n-C8:0) + CoA in the cytosol. Fatty-acid-CoA thioesterase (octanoate), no gene assigned.
- ATP C10H12N5O13P3 [cytosol] + CoA [cytosol] + Dodecanoate (n-C12:0) [periplasm] + H+ [periplasm] → H+ [cytosol] + Diphosphate [cytosol] + AMP C10H12N5O7P [cytosol] + Dodecanoyl-CoA (n-C12:0CoA) [cytosol]. Fatty-acid-CoA ligase (dodecanoate transport via vectoral Co-A coupling), no gene assigned.
- Dodecanoyl-CoA (n-C12:0CoA) + H2O → Dodecanoate (n-C12:0) + H+ + CoA in the cytosol. Fatty-acid-CoA thioesterase (dodecanoate) (EC 3.1.2.2), no gene assigned.
- ATP C10H12N5O13P3 [cytosol] + CoA [cytosol] + H+ [periplasm] + Tetradecanoate (n-C14:0) [periplasm] → H+ [cytosol] + Tetradecanoyl-CoA (n-C14:0CoA) [cytosol] + Diphosphate [cytosol] + AMP C10H12N5O7P [cytosol]. Fatty-acid-CoA ligase (tetradecanoate transport via vectoral Co-A coupling), no gene assigned.
- H2O + Tetradecanoyl-CoA (n-C14:0CoA) → H+ + Tetradecanoate (n-C14:0) + CoA in the cytosol. Fatty-acid-CoA thioesterase (tetradecanoate) (EC 3.1.2.2), no gene assigned.
- ATP C10H12N5O13P3 [cytosol] + CoA [cytosol] + H+ [periplasm] + Hexadecanoate (n-C16:0) [periplasm] → H+ [cytosol] + Palmitoyl-CoA (n-C16:0CoA) [cytosol] + Diphosphate [cytosol] + AMP C10H12N5O7P [cytosol]. Fatty-acid-CoA ligase (hexadecanoate transport via vectoral Co-A coupling), no gene assigned.
- H2O + Palmitoyl-CoA (n-C16:0CoA) → H+ + Hexadecanoate (n-C16:0) + CoA in the cytosol. Fatty-acid-CoA thioesterase (hexadecanoate) (EC 3.1.2.2, 3.1.2.22), no gene assigned.
- ATP C10H12N5O13P3 [cytosol] + CoA [cytosol] + H+ [periplasm] + Hexadecenoate (n-C16:1) [periplasm] → H+ [cytosol] + Hexadecenoyl-CoA (n-C16:1CoA) [cytosol] + Diphosphate [cytosol] + AMP C10H12N5O7P [cytosol]. Fatty-acid-CoA ligase (hexadecenoate transport via vectoral Co-A coupling), no gene assigned.
- H2O + Hexadecenoyl-CoA (n-C16:1CoA) → H+ + Hexadecenoate (n-C16:1) + CoA in the cytosol. Fatty-acid-CoA thioesterase (hexadecenoate), no gene assigned.
- ATP C10H12N5O13P3 [cytosol] + CoA [cytosol] + H+ [periplasm] + Octadecenoate (n-C18:1) [periplasm] → H+ [cytosol] + Octadecenoyl-CoA (n-C18:1CoA) [cytosol] + Diphosphate [cytosol] + AMP C10H12N5O7P [cytosol]. Fatty-acid-CoA ligase (octadecenoate transport via vectoral Co-A coupling), no gene assigned.
- H2O + Octadecenoyl-CoA (n-C18:1CoA) → H+ + Octadecenoate (n-C18:1) + CoA in the cytosol. Fatty-acid-CoA thioesterase (octadecenoate), no gene assigned.
- ATP C10H12N5O13P3 [cytosol] + CoA [cytosol] + H+ [periplasm] + Hexanoate (n-C6:0) [periplasm] → H+ [cytosol] + Hexanoyl-CoA (n-C6:0CoA) [cytosol] + Diphosphate [cytosol] + AMP C10H12N5O7P [cytosol]. Fatty-acid-CoA ligase (hexanoate transport via vectoral Co-A coupling), no gene assigned.
- Acetyl-CoA + D-Glucosamine 1-phosphate → H+ + N-Acetyl-D-glucosamine 1-phosphate + CoA in the cytosol. Glucosamine-1-phosphate N-acetyltransferase (EC 2.3.1.157, 2.3.1.4), no gene assigned.
- N-Acetyl-D-glucosamine 1-phosphate + H+ + UTP C9H11N2O15P3 → UDP-N-acetyl-D-glucosamine + Diphosphate in the cytosol. UDP-N-acetylglucosamine diphosphorylase (EC 2.7.7.23), no gene assigned.
- UDP-N-acetyl-D-glucosamine + Undecaprenyl phosphate → Undecaprenyl diphospho N-acetyl-glucosamine + UMP C9H11N2O9P in the cytosol. UDP-N-acetylglucosamine:undecaprenylphosphate N-acetylglucosamine -1-phosphate transferase, no gene assigned.
- UDP-N-acetyl-D-mannosaminouronate + Undecaprenyl diphospho N-acetyl-glucosamine → H+ + Undecaprenyl-diphospho-N-acetylglucosamine-N-acetylmannosaminuronate + UDP C9H11N2O12P2 in the cytosol. UDP-N-acetyl-D-mannosaminuronic acid transferase (EC 2.4.1.180), no gene assigned.
- DTDP-4-acetamido-4,6-dideoxy-D-galactose + Undecaprenyl-diphospho-N-acetylglucosamine-N-acetylmannosaminuronate → H+ + DTDP C10H13N2O11P2 + Undecaprenyl-diphospho N-acetylglucosamine-N-acetylmannosaminuronate-N-acetamido-4,6-dideoxy-D-galactose in the cytosol. DTDP-N-4-acetamido-4,6-dideoxy-D-galactose transferase (EC 2.4.1.325), no gene assigned.
- UDP-N-acetyl-D-glucosamine ⇌ UDP-N-acetyl-D-mannosamine in the cytosol. UDP-N-acetylglucosamine 2-epimerase (EC 5.1.3.14), no gene assigned.
- H2O + 2 NAD+ + UDP-N-acetyl-D-mannosamine → 3 H+ + UDP-N-acetyl-D-mannosaminouronate + 2 NADH in the cytosol. UDP-N-acetyl-D-mannosamine oxidoreductase (EC 1.1.1.336), no gene assigned.
- Phosphoenolpyruvate + UDP-N-acetyl-D-glucosamine → UDP-N-acetyl-3-O-(1-carboxyvinyl)-D-glucosamine + Phosphate in the cytosol. UDP-N-acetylglucosamine 1-carboxyvinyltransferase (EC 2.5.1.7), no gene assigned.
- H+ + NADPH + UDP-N-acetyl-3-O-(1-carboxyvinyl)-D-glucosamine → NADP+ + UDP-N-acetylmuramate in the cytosol. UDP-N-acetylenolpyruvoylglucosamine reductase (EC 1.3.1.98), no gene assigned.
- DTTP C10H13N2O14P3 + D-Glucose 1-phosphate + H+ → DTDPglucose + Diphosphate in the cytosol. Glucose-1-phosphate thymidylyltransferase (EC 2.7.7.24), no gene assigned.
- DTDPglucose → H2O + DTDP-4-dehydro-6-deoxy-D-glucose in the cytosol. DTDPglucose 4,6-dehydratase (EC 4.2.1.46), no gene assigned.
- DTDP-4-dehydro-6-deoxy-D-glucose + glu-L → 2-Oxoglutarate + DTDP-4-amino-4,6-dideoxy-D-galactose in the cytosol. DTDP-4-amino-4,6-dideoxy-D-glucose transaminase (EC 2.6.1.59), no gene assigned.
- Acetyl-CoA + DTDP-4-amino-4,6-dideoxy-D-galactose → H+ + CoA + DTDP-4-acetamido-4,6-dideoxy-D-galactose in the cytosol. DTDP-4-amino-4,6-dideoxy-D-glucose acetyltransferase (EC 2.3.1.210), no gene assigned.
- DTDP-4-dehydro-6-deoxy-D-glucose → DTDP-4-dehydro-6-deoxy-L-mannose in the cytosol. DTDP-4-dehydrorhamnose 3,5-epimerase (EC 5.1.3.13), no gene assigned.
- DTDP-4-dehydro-6-deoxy-L-mannose + H+ + NADPH → NADP+ + DTDP-L-rhamnose in the cytosol. DTDP-4-dehydrorhamnose reductase (EC 1.1.1.133), no gene assigned.
- D-Glucose 1-phosphate + H+ + UTP C9H11N2O15P3 → UDPglucose + Diphosphate in the cytosol. UTP-glucose-1-phosphate uridylyltransferase (irreversible) (EC 2.7.7.64, 2.7.7.9), no gene assigned.
- H2O + 2 NAD+ + UDPglucose → 3 H+ + UDP-D-glucuronate + 2 NADH in the cytosol. UDPglucose 6-dehydrogenase (EC 1.1.1.22), no gene assigned.
- D-Fructose 6-phosphate + gln-L → glu-L + D-Glucosamine 6-phosphate in the cytosol. Glutamine-fructose-6-phosphate transaminase (EC 2.6.1.16), no gene assigned.
- D-Glucosamine 1-phosphate ⇌ D-Glucosamine 6-phosphate in the cytosol. Phosphoglucosamine mutase (EC 5.4.2.10), no gene assigned.
- glu-D ⇌ glu-L in the cytosol. Glutamate racemase (EC 5.1.1.3), no gene assigned.
- H2O + mi1p-D → Myo-Inositol + Phosphate in the cytosol. Myo-inositol 1-phosphatase (EC 3.1.3.25), no gene assigned.
- Meso-2,6-Diaminoheptanedioate + ATP C10H12N5O13P3 + UDP-N-acetylmuramoyl-L-alanyl-D-glutamate → ADP C10H12N5O10P2 + H+ + UDP-N-acetylmuramoyl-L-alanyl-D-gamma-glutamyl-meso-2,6-diaminopimelate + Phosphate in the cytosol. UDP-N-acetylmuramoyl-L-alanyl-D-glutamyl-meso-2,6-diaminopimelate synthetase (EC 6.3.2.13), no gene assigned.
- H2O + Undecaprenyl diphosphate → H+ + Undecaprenyl phosphate + Phosphate in the cytosol. Undecaprenyl-diphosphatase, no gene assigned.
- H2O + Undecaprenyl diphosphate → Phosphate + Undecaprenyl phosphate + H+ in the periplasm. Undecaprenyl-diphosphatase (periplasm), no gene assigned.
- UDPgalactose → UDP-D-galacto-1,4-furanose in the cytosol. UDPgalactopyranose mutase (EC 5.4.99.9), no gene assigned.
- GDP-4-dehydro-6-deoxy-D-mannose → GDP-4-oxo-L-fucose in the cytosol. GDP-4-dehydro-6-deoxy-D-mannose epimerase (EC 5), no gene assigned.
- GDP-D-mannose + H2O → H+ + D-Mannose + GDP C10H12N5O11P2 in the cytosol. GDP-mannose mannosyl hydrolase, no gene assigned.
- GDP-D-mannose + H2O → D-Mannose 1-phosphate + 2 H+ + GMP C10H12N5O8P in the cytosol. GDP-mannose phyrophosphatase (EC 3.6.1.-, 3.6.1.21), no gene assigned.
- GDP C10H12N5O11P2 + H+ + D-Mannose 1-phosphate → Phosphate + GDP-D-mannose in the cytosol. Mannose-1-phosphate guanylyltransferase (GDP) (EC 2.7.7.22), no gene assigned.
- GDP-D-mannose → GDP-4-dehydro-6-deoxy-D-mannose + H2O in the cytosol. GDP-D-mannose dehydratase (EC 4.2.1.47), no gene assigned.